MetaCyc:D-galactose degradation I (Leloir pathway) in an organism or community that the file does not name
Subsystem of Model Exported from COBRA Toolbox (emilpaulitz/PCM), a genome-scale metabolic model of an organism or community that the file does not name. It holds 5 reactions and 5 genes.

reaction | equation | compartment | EC | gene rule | PMID
PGM_h: Phosphoglucomutase | beta-D-glucose 6-phosphate ⇌ Glucose 1-phosphate | chloroplast | 5.4.2.2 | lcl_NC_033797.1_prot_XP_020261694.1_2759 or lcl_NC_033799.1_prot_XP_020268953.1_806 or lcl_NC_033801.1_prot_XP_020277160.1_3316 | -
R08639: alpha-D-glucose 1,6-phosphomutase | 2 H+, proton + Glucose 1-phosphate ⇌ D-Glucose 6-phosphate | chloroplast | 5.4.2.2 | lcl_NC_033797.1_prot_XP_020261694.1_2759 | -
R00955: UDP-glucose:alpha-D-galactose-1-phosphate uridylyltransferase | UDP-Glucose + alpha-D-Galactose 1-phosphate ⇌ UDP-alpha-D-galactose + 2 H+, proton + Glucose 1-phosphate | chloroplast | 2.7.7.12 | - | -
UGE_h: UDPG epimerase | UDP-Glucose ⇌ UDP-alpha-D-galactose | chloroplast | 5.1.3.2 | - | -
R01092: ATP:alpha-D-galactose 1-phosphotransferase | Adenosine 5-triphosphate + H+, proton + alpha-D-Galactose ⇌ Adenosine 5-diphosphate + alpha-D-Galactose 1-phosphate | chloroplast | 2.7.1.6 | Potri.008G102800 or Potri.010G148100 | -

Genes: lcl_NC_033797.1_prot_XP_020261694.1_2759, lcl_NC_033799.1_prot_XP_020268953.1_806, lcl_NC_033801.1_prot_XP_020277160.1_3316, Potri.008G102800, Potri.010G148100